A KEGG organism pathway
Organism: Gulosibacter sediminis (Prokaryotes > Bacteria > Actinomycetota > Gulosibacter) (part 2 of 2)
The steps and any description are KEGG's general ones. This genome's genes are matched to them by orthology.

Further reactions:
* L-Glutamate <=> L-Glutamine. 2 L-Glutamate + NADP+ <=> L-Glutamine + 2-Oxoglutarate + NADPH + H+ (R00114, EC 1.4.1.13). Catalysed by glutamate synthase (NADPH) large chain: gltB; glutamate synthase (NADPH) small chain: M3M28_03020.
* 2-Oxoglutarate <=> Succinyl-CoA. 2-Oxoglutarate + CoA + NAD+ <=> Succinyl-CoA + CO2 + NADH + H+ (R08549, EC 1.2.1.105). Catalysed by dihydrolipoyl dehydrogenase: lpdA; multifunctional 2-oxoglutarate metabolism enzyme: M3M28_05410.
* 4-Aminobutanoate <=> Succinate semialdehyde. 4-Aminobutanoate + 2-Oxoglutarate <=> Succinate semialdehyde + L-Glutamate (R01648, EC 2.6.1.19). Catalysed by 4-aminobutyrate aminotransferase: M3M28_01635, M3M28_08850, M3M28_12595; 4-aminobutyrate aminotransferase / (S)-3-amino-2-methylpropionate transaminase / 5-aminovalerate transaminase: gabT.
* L-Glutamate <=> L-Glutamyl-tRNA(Glu). tRNA(Glu) + L-Glutamate + ATP <=> L-Glutamyl-tRNA(Glu) + Diphosphate + AMP (R05578, EC 6.1.1.17). Catalysed by glutamyl-tRNA synthetase: gltX (M3M28_02145).
* L-Glutamyl-tRNA(Glu) <=> (S)-4-Amino-5-oxopentanoate. L-Glutamyl-tRNA(Glu) + NADPH + H+ <=> (S)-4-Amino-5-oxopentanoate + tRNA(Glu) + NADP+ (R04109, EC 1.2.1.70). Catalysed by glutamyl-tRNA reductase: M3M28_12645.
* (S)-4-Amino-5-oxopentanoate <=> 5-Aminolevulinate. 5-Aminolevulinate <=> (S)-4-Amino-5-oxopentanoate (R02272, EC 5.4.3.8). Catalysed by glutamate-1-semialdehyde 2,1-aminomutase: M3M28_00880, M3M28_10340, M3M28_12685.
* 5-Aminolevulinate <=> Porphobilinogen. 2 5-Aminolevulinate <=> Porphobilinogen + 2 H2O (R00036, EC 4.2.1.24). Catalysed by porphobilinogen synthase: hemB (M3M28_12680).
* Porphobilinogen <=> Hydroxymethylbilane. 4 Porphobilinogen + H2O <=> Hydroxymethylbilane + 4 Ammonia (R00084, EC 2.5.1.61). Catalysed by hydroxymethylbilane synthase: hemC (M3M28_12670).
* Hydroxymethylbilane <=> Uroporphyrinogen III. Hydroxymethylbilane <=> Uroporphyrinogen III + H2O (R03165, EC 4.2.1.75). Catalysed by uroporphyrinogen III methyltransferase / synthase: M3M28_11645.
* Uroporphyrinogen III <=> Precorrin 2. 2 S-Adenosyl-L-methionine + Uroporphyrinogen III <=> 2 S-Adenosyl-L-homocysteine + Precorrin 2 (R03194, EC 2.1.1.107). Catalysed by uroporphyrinogen III methyltransferase / synthase: M3M28_11645.
* Isocitrate <=> Glyoxylate. Isocitrate <=> Succinate + Glyoxylate (R00479, EC 4.1.3.1). Catalysed by isocitrate/methylisocitrate lyase: aceA.
* 3-Phospho-D-glycerate <=> 3-Phosphonooxypyruvate. 3-Phospho-D-glycerate + NAD+ <=> 3-Phosphonooxypyruvate + NADH + H+ (R01513, EC 1.1.1.95). Catalysed by D-3-phosphoglycerate dehydrogenase / 2-oxoglutarate reductase: M3M28_00875, serA (M3M28_12700).
* D-Fructose 6-phosphate <=> D-Erythrose 4-phosphate. D-Fructose 6-phosphate + Orthophosphate <=> Acetyl phosphate + D-Erythrose 4-phosphate + H2O (R00761, EC 4.1.2.22). Catalysed by xylulose-5-phosphate/fructose-6-phosphate phosphoketolase: M3M28_03780.
* D-Ribose 5-phosphate <=> 5-Phospho-alpha-D-ribose 1-diphosphate. ATP + D-Ribose 5-phosphate <=> AMP + 5-Phospho-alpha-D-ribose 1-diphosphate (R01049, EC 2.7.6.1). Catalysed by ribose-phosphate pyrophosphokinase: M3M28_04470.
* L-Serine <=> O-Acetyl-L-serine. L-Serine + Acetyl-CoA <=> O-Acetyl-L-serine + CoA (R00586, EC 2.3.1.30). Catalysed by serine O-acetyltransferase: cysE (M3M28_05530).
* Hydrogen sulfide + O-Acetyl-L-serine <=> Acetate + L-Cysteine. O-Acetyl-L-serine + Hydrogen sulfide <=> L-Cysteine + Acetate (R00897, EC 2.5.1.47). Catalysed by cysteine synthase: cysK (M3M28_05535).
* L-Serine <=> 5,10-Methylenetetrahydromethanopterin. L-Serine + 5,6,7,8-Tetrahydromethanopterin <=> 5,10-Methylenetetrahydromethanopterin + Glycine + H2O (R09099, EC 2.1.2.1). Catalysed by glycine hydroxymethyltransferase: M3M28_09350.
* 2-Phospho-D-glycerate <=> 3-Phospho-D-glycerate (R01518, EC 5.4.2.11). Catalysed by 2,3-bisphosphoglycerate-dependent phosphoglycerate mutase: M3M28_03520.
* alpha-D-Glucose 6-phosphate <=> beta-D-Fructose 6-phosphate (R02740, EC 5.3.1.9). Catalysed by glucose-6-phosphate isomerase: M3M28_06530.
* Phenol <=> Catechol. Phenol + Oxygen + NADPH + H+ <=> Catechol + NADP+ + H2O (R00815, EC 1.14.13.7). Catalysed by phenol 2-monooxygenase (NADPH): M3M28_11635, M3M28_12225.
* 2,3-Dihydroxytoluene <=> 2-Hydroxy-6-keto-2,4-heptadienoate. 2,3-Dihydroxytoluene + Oxygen <=> 2-Hydroxy-6-keto-2,4-heptadienoate (R04089, EC 1.13.11.2). Catalysed by catechol 2,3-dioxygenase: M3M28_04400.
* Formaldehyde <=> Formate. Formaldehyde + NAD+ + H2O <=> Formate + NADH + H+ (R00604, EC 1.2.1.46). Catalysed by glutathione-independent formaldehyde dehydrogenase: M3M28_08460.
* S-(Hydroxymethyl)glutathione <=> S-Formylglutathione. S-(Hydroxymethyl)glutathione + NAD+ <=> S-Formylglutathione + NADH + H+ (R06983, EC 1.1.1.284). Catalysed by S-(hydroxymethyl)glutathione dehydrogenase / alcohol dehydrogenase: M3M28_02235, M3M28_09190.
* Formaldehyde <=> 5,10-Methylenetetrahydromethanopterin. 5,6,7,8-Tetrahydromethanopterin + Formaldehyde <=> 5,10-Methylenetetrahydromethanopterin + H2O (R08058, EC 4.2.1.147). Catalysed by 5,6,7,8-tetrahydromethanopterin hydro-lyase: fae (M3M28_08760).
* 3-Cresol <=> 2,3-Dihydroxytoluene. 3-Cresol + Oxygen + NADPH + H+ <=> 2,3-Dihydroxytoluene + NADP+ + H2O (R03566, EC 1.14.13.7). Catalysed by phenol 2-monooxygenase (NADPH): M3M28_11635, M3M28_12225.
* L-Aspartate 4-semialdehyde <=> (2S,4S)-4-Hydroxy-2,3,4,5-tetrahydrodipicolinate. L-Aspartate 4-semialdehyde + Pyruvate <=> (2S,4S)-4-Hydroxy-2,3,4,5-tetrahydrodipicolinate + H2O (R10147, EC 4.3.3.7). Catalysed by 4-hydroxy-tetrahydrodipicolinate synthase: M3M28_01035, dapA (M3M28_08425), M3M28_08865.
* 5-Hydroxyectoine <=> (2S,3S)-2-Acetamido-3-hydroxy-4-aminobutyrate. 5-Hydroxyectoine + H2O <=> (2S,3S)-2-Acetamido-3-hydroxy-4-aminobutyrate (R13638, EC 3.5.4.44). Catalysed by ectoine hydrolase: M3M28_10520.
* 2-Oxohept-3-enedioate <=> 2,4-Dihydroxyhept-2-enedioate. 2-Oxohept-3-enedioate + H2O <=> 2,4-Dihydroxyhept-2-enedioate (R04132, EC 4.2.1.-). Catalysed by 2-oxo-hept-3-ene-1,7-dioate hydratase: hpaH (M3M28_01520).
* 3-Oxopimeloyl-CoA <=> Glutaryl-CoA. 3-Oxopimeloyl-CoA + CoA <=> Glutaryl-CoA + Acetyl-CoA (R05586, EC 2.3.1.16). Catalysed by acetyl-CoA acyltransferase: M3M28_03875, M3M28_07065.
* Ammonia <=> L-Glutamine. ATP + L-Glutamate + Ammonia <=> ADP + Orthophosphate + L-Glutamine (R00253, EC 6.3.1.2). Catalysed by glutamine synthetase: M3M28_01615, M3M28_06120, glnA (M3M28_06160), M3M28_09750.
* (S)-Allantoin <=> (R)(-)-Allantoin (R03925, EC 5.1.99.3). Catalysed by allantoin racemase: M3M28_11545.
* Acrylic acid <=> Acrylamide. Acrylic acid + Ammonia <=> Acrylamide + H2O (R05551, EC 3.5.1.4). Catalysed by amidase: M3M28_02875, M3M28_05460.
* O-Succinyl-L-homoserine + Hydrogen sulfide <=> L-Homocysteine + Succinate (R01288, EC 2.5.1.48). Catalysed by cystathionine gamma-synthase: metB (M3M28_05765).
* Thiosulfate <=> Sulfite. Thiosulfate + Cyanide ion <=> Sulfite + Thiocyanate (R01931, EC 2.8.1.1). Catalysed by thiosulfate/3-mercaptopyruvate sulfurtransferase: M3M28_07035.
* D-Glucose 1-phosphate <=> UDP-glucose. UTP + D-Glucose 1-phosphate <=> Diphosphate + UDP-glucose (R00289, EC 2.7.7.9). Catalysed by UTP--glucose-1-phosphate uridylyltransferase: galU (M3M28_03730).
* UDP-glucose <=> UDP-glucuronate. UDP-glucose + H2O + 2 NAD+ <=> UDP-glucuronate + 2 NADH + 2 H+ (R00286, EC 1.1.1.22). Catalysed by UDPglucose 6-dehydrogenase: M3M28_10165.
* O-Phospho-L-serine <=> L-Serine. O-Phospho-L-serine + H2O <=> L-Serine + Orthophosphate (R00582, EC 3.1.3.3). Catalysed by phosphoserine phosphatase: serB (M3M28_06430).
* (R)-Lactate <=> Pyruvate. (R)-Lactate + NAD+ <=> Pyruvate + NADH + H+ (R00704, EC 1.1.1.28). Catalysed by D-lactate dehydrogenase (quinone): dld (M3M28_03970).
* Ethanol <=> Acetaldehyde. Ethanol + NAD+ <=> Acetaldehyde + NADH + H+ (R00754, EC 1.1.1.1). Catalysed by S-(hydroxymethyl)glutathione dehydrogenase / alcohol dehydrogenase: M3M28_02235, M3M28_09190; alcohol dehydrogenase, propanol-preferring: M3M28_02355, adhP (M3M28_06630).
* D-Fructose 1-phosphate <=> Glycerone phosphate. D-Fructose 1-phosphate <=> Glycerone phosphate + D-Glyceraldehyde (R02568, EC 4.1.2.13). Catalysed by fructose-bisphosphate aldolase, class II: fbaA, M3M28_07560.
* beta-D-Glucose <=> beta-D-Glucose 6-phosphate. ATP + beta-D-Glucose <=> ADP + beta-D-Glucose 6-phosphate (R01600, EC 2.7.1.2). Catalysed by glucokinase: M3M28_08540.
* beta-D-Glucose <=> beta-D-Glucose 6-phosphate. Polyphosphate + beta-D-Glucose <=> Polyphosphate + beta-D-Glucose 6-phosphate (R02187, EC 2.7.1.63). Catalysed by polyphosphate glucokinase: M3M28_06100.
* alpha-D-Glucose <=> alpha-D-Glucose 6-phosphate. ATP + alpha-D-Glucose <=> ADP + alpha-D-Glucose 6-phosphate (R01786, EC 2.7.1.2). Catalysed by glucokinase: M3M28_08540.
* alpha-D-Glucose <=> alpha-D-Glucose 6-phosphate. Polyphosphate + alpha-D-Glucose <=> Polyphosphate + alpha-D-Glucose 6-phosphate (R02189, EC 2.7.1.63). Catalysed by polyphosphate glucokinase: M3M28_06100.
* D-Glucose 1-phosphate <=> alpha-D-Glucose 6-phosphate (R00959, EC 5.4.2.2). Catalysed by phosphoglucomutase: pgm (M3M28_11580).
* myo-Inositol <=> 2,4,6/3,5-Pentahydroxycyclohexanone. myo-Inositol + NAD+ <=> 2,4,6/3,5-Pentahydroxycyclohexanone + NADH + H+ (R01183, EC 1.1.1.18). Catalysed by myo-inositol 2-dehydrogenase / D-chiro-inositol 1-dehydrogenase: iolG (M3M28_00920).
* 3D-3,5/4-Trihydroxycyclohexane-1,2-dione <=> 5-Deoxy-D-glucuronate. 3D-3,5/4-Trihydroxycyclohexane-1,2-dione + H2O <=> 5-Deoxy-D-glucuronate (R08603, EC 3.7.1.22). Catalysed by 3D-(3,5/4)-trihydroxycyclohexane-1,2-dione acylhydrolase (decyclizing): iolD (M3M28_00910).
* Benzoyl phosphate <=> Benzoate. Benzoyl phosphate + H2O <=> Benzoate + Orthophosphate (R01421, EC 3.6.1.7). Catalysed by acylphosphatase: yccX (M3M28_00760).
* L-Homoserine <=> O-Phospho-L-homoserine. ATP + L-Homoserine <=> ADP + O-Phospho-L-homoserine (R01771, EC 2.7.1.39). Catalysed by homoserine kinase: thrB (M3M28_05515).
* O-Phospho-L-homoserine <=> L-Threonine. O-Phospho-L-homoserine + H2O <=> L-Threonine + Orthophosphate (R01466, EC 4.2.3.1). Catalysed by threonine synthase: thrC (M3M28_04075).
* L-Threonine <=> Glycine. L-Threonine <=> Glycine + Acetaldehyde (R00751, EC 4.1.2.48). Catalysed by threonine aldolase: M3M28_10010.
* L-Homoserine <=> L-Aspartate 4-semialdehyde. L-Homoserine + NAD+ <=> L-Aspartate 4-semialdehyde + NADH + H+ (R01773, EC 1.1.1.3). Catalysed by homoserine dehydrogenase: M3M28_05510.
* L-Homoserine <=> L-Aspartate 4-semialdehyde. L-Homoserine + NADP+ <=> L-Aspartate 4-semialdehyde + NADPH + H+ (R01775, EC 1.1.1.3). Catalysed by homoserine dehydrogenase: M3M28_05510.
* L-Homoserine <=> O-Succinyl-L-homoserine. Succinyl-CoA + L-Homoserine <=> CoA + O-Succinyl-L-homoserine (R01777, EC 2.3.1.46). Catalysed by homoserine O-acetyltransferase/O-succinyltransferase: M3M28_05440.
* L-Rhamnose <=> L-Rhamnulose (R02437, EC 5.3.1.14). Catalysed by L-rhamnose isomerase / sugar isomerase: rhaI (M3M28_11920).
* L-Rhamnulose <=> L-Rhamnulose 1-phosphate. ATP + L-Rhamnulose <=> ADP + L-Rhamnulose 1-phosphate (R03014, EC 2.7.1.5). Catalysed by rhamnulokinase: M3M28_11910.
* 4-Hydroxyphenylacetate <=> 3,4-Dihydroxyphenylacetate. 4-Hydroxyphenylacetate + Oxygen + NADH + H+ <=> 3,4-Dihydroxyphenylacetate + NAD+ + H2O (R02698, EC 1.14.14.9). Catalysed by flavin reductase (NADH): M3M28_12500.
* N-Succinyl-LL-2,6-diaminoheptanedioate <=> LL-2,6-Diaminoheptanedioate. N-Succinyl-LL-2,6-diaminoheptanedioate + H2O <=> Succinate + LL-2,6-Diaminoheptanedioate (R02734, EC 3.5.1.18). Catalysed by succinyl-diaminopimelate desuccinylase: dapE (M3M28_04995).
* LL-2,6-Diaminoheptanedioate <=> meso-2,6-Diaminoheptanedioate (R02735, EC 5.1.1.7). Catalysed by diaminopimelate epimerase: dapF (M3M28_08310).
* meso-2,6-Diaminoheptanedioate <=> L-Lysine. meso-2,6-Diaminoheptanedioate <=> L-Lysine + CO2 (R00451, EC 4.1.1.20). Catalysed by diaminopimelate decarboxylase: lysA (M3M28_05505), M3M28_09795, lysA (M3M28_10385).
* 2-Carboxy-2,5-dihydro-5-oxofuran-2-acetate <=> 2-Oxo-2,3-dihydrofuran-5-acetate. 2-Carboxy-2,5-dihydro-5-oxofuran-2-acetate <=> 2-Oxo-2,3-dihydrofuran-5-acetate + CO2 (R03470, EC 4.1.1.44). Catalysed by 4-carboxymuconolactone decarboxylase: M3M28_08800.
* D-Allose 6-phosphate <=> D-Allulose 6-phosphate (R09030, EC 5.3.1.6). Catalysed by ribose 5-phosphate isomerase B: M3M28_03360.
* 3-Hydroxy-3-(4-methylpent-3-en-1-yl)glutaryl-CoA <=> 7-Methyl-3-oxo-6-octenoyl-CoA. 3-Hydroxy-3-(4-methylpent-3-en-1-yl)glutaryl-CoA <=> 7-Methyl-3-oxo-6-octenoyl-CoA + Acetate (R08090, EC 4.1.3.4). Catalysed by hydroxymethylglutaryl-CoA lyase: M3M28_08485.
* 7-Methyl-3-oxo-6-octenoyl-CoA <=> 5-Methylhex-4-enoyl-CoA + Acetyl-CoA. 7-Methyl-3-oxo-6-octenoyl-CoA + CoA <=> 5-Methylhex-4-enoyl-CoA + Acetyl-CoA (R08091, EC 2.3.1.16). Catalysed by acetyl-CoA acyltransferase: M3M28_03875, M3M28_07065.
* (2E)-5-Methylhexa-2,4-dienoyl-CoA <=> 3-Hydroxy-5-methylhex-4-enoyl-CoA. (2E)-5-Methylhexa-2,4-dienoyl-CoA + H2O <=> 3-Hydroxy-5-methylhex-4-enoyl-CoA (R08093, EC 4.2.1.17). Catalysed by enoyl-CoA hydratase: M3M28_03890.
* 5-Methyl-3-oxo-4-hexenoyl-CoA <=> 3-Methylcrotonyl-CoA. 5-Methyl-3-oxo-4-hexenoyl-CoA + CoA <=> 3-Methylcrotonyl-CoA + Acetyl-CoA (R08095, EC 2.3.1.16). Catalysed by acetyl-CoA acyltransferase: M3M28_03875, M3M28_07065.
* O-Phospho-L-serine <=> 3-Phosphonooxypyruvate. O-Phospho-L-serine + 2-Oxoglutarate <=> 3-Phosphonooxypyruvate + L-Glutamate (R04173, EC 2.6.1.52). Catalysed by phosphoserine aminotransferase: serC (M3M28_03660).
* 2,3,4,5-Tetrahydrodipicolinate <=> (2S,4S)-4-Hydroxy-2,3,4,5-tetrahydrodipicolinate. 2,3,4,5-Tetrahydrodipicolinate + NAD+ + H2O <=> (2S,4S)-4-Hydroxy-2,3,4,5-tetrahydrodipicolinate + NADH + H+ (R04198, EC 1.17.1.8). Catalysed by 4-hydroxy-tetrahydrodipicolinate reductase: dapB (M3M28_05785).
* 2,3,4,5-Tetrahydrodipicolinate <=> (2S,4S)-4-Hydroxy-2,3,4,5-tetrahydrodipicolinate. 2,3,4,5-Tetrahydrodipicolinate + NADP+ + H2O <=> (2S,4S)-4-Hydroxy-2,3,4,5-tetrahydrodipicolinate + NADPH + H+ (R04199, EC 1.17.1.8). Catalysed by 4-hydroxy-tetrahydrodipicolinate reductase: dapB.
* 2,3,4,5-Tetrahydrodipicolinate <=> N-Succinyl-2-L-amino-6-oxoheptanedioate. Succinyl-CoA + 2,3,4,5-Tetrahydrodipicolinate + H2O <=> CoA + N-Succinyl-2-L-amino-6-oxoheptanedioate (R04365, EC 2.3.1.117). Catalysed by 2,3,4,5-tetrahydropyridine-2,6-dicarboxylate N-succinyltransferase: dapD (M3M28_04990).
* N-Succinyl-LL-2,6-diaminoheptanedioate <=> N-Succinyl-2-L-amino-6-oxoheptanedioate. N-Succinyl-LL-2,6-diaminoheptanedioate + 2-Oxoglutarate <=> N-Succinyl-2-L-amino-6-oxoheptanedioate + L-Glutamate (R04475, EC 2.6.1.17). Catalysed by N-succinyldiaminopimelate aminotransferase: M3M28_04890.
* 3-Sulfocatechol <=> 2-Hydroxymuconate. 3-Sulfocatechol + Oxygen + H2O <=> 2-Hydroxymuconate + Sulfite (R07795, EC 1.13.11.2). Catalysed by catechol 2,3-dioxygenase: M3M28_04400.
* Chloroacetaldehyde <=> Chloroacetic acid. Chloroacetaldehyde + NAD+ + H2O <=> Chloroacetic acid + NADH + H+ (R05286, EC 1.2.1.3). Catalysed by aldehyde dehydrogenase (NAD+): M3M28_08680.
* Chloroacetic acid <=> Glycolate. Chloroacetic acid + H2O <=> Glycolate + Hydrochloric acid (R05287, EC 3.8.1.2). Catalysed by 2-haloacid dehalogenase: M3M28_01245.
* trans-3-Chloro-2-propene-1-ol <=> trans-3-Chloroallyl aldehyde. trans-3-Chloro-2-propene-1-ol + NAD+ <=> trans-3-Chloroallyl aldehyde + NADH + H+ (R05233, EC 1.1.1.1). Catalysed by S-(hydroxymethyl)glutathione dehydrogenase / alcohol dehydrogenase: M3M28_02235, M3M28_09190; alcohol dehydrogenase, propanol-preferring: M3M28_02355, adhP.
* trans-3-Chloroallyl aldehyde <=> trans-3-Chloroacrylic acid. trans-3-Chloroallyl aldehyde + H2O <=> trans-3-Chloroacrylic acid + 2 H+ (R05237, EC 1.2.1.3). Catalysed by aldehyde dehydrogenase (NAD+): M3M28_08680.
* cis-3-Chloro-2-propene-1-ol <=> cis-3-Chloroallyl aldehyde. cis-3-Chloro-2-propene-1-ol + NAD+ <=> cis-3-Chloroallyl aldehyde + NADH + H+ (R05234, EC 1.1.1.1). Catalysed by S-(hydroxymethyl)glutathione dehydrogenase / alcohol dehydrogenase: M3M28_02235, M3M28_09190; alcohol dehydrogenase, propanol-preferring: M3M28_02355, adhP.
* cis-3-Chloroallyl aldehyde <=> cis-3-Chloroacrylic acid. cis-3-Chloroallyl aldehyde + H2O <=> cis-3-Chloroacrylic acid + 2 H+ (R05238, EC 1.2.1.3). Catalysed by aldehyde dehydrogenase (NAD+): M3M28_08680.
* 3-Vinylcatechol <=> 2-Hydroxy-6-oxoocta-2,4,7-trienoate. 3-Vinylcatechol + Oxygen <=> 2-Hydroxy-6-oxoocta-2,4,7-trienoate (R05404, EC 1.13.11.2). Catalysed by catechol 2,3-dioxygenase: M3M28_04400.
* Benzoylacetyl-CoA <=> Benzoyl-CoA. Benzoylacetyl-CoA + CoA <=> Benzoyl-CoA + Acetyl-CoA (R05506, EC 2.3.1.16). Catalysed by acetyl-CoA acyltransferase: M3M28_03875, M3M28_07065.
* Phenylpropanoate <=> cis-3-(Carboxy-ethyl)-3,5-cyclo-hexadiene-1,2-diol. Phenylpropanoate + Oxygen + NADH + H+ <=> cis-3-(Carboxy-ethyl)-3,5-cyclo-hexadiene-1,2-diol + NAD+ (R06782, EC 1.14.12.19). Catalysed by 3-phenylpropionate/trans-cinnamate dioxygenase ferredoxin reductase component: M3M28_01785; 3-phenylpropionate/trans-cinnamate dioxygenase ferredoxin component: M3M28_06495.
* 4-Chlorocatechol <=> 5-Chloro-2-hydroxymuconic semialdehyde. 4-Chlorocatechol + Oxygen <=> 5-Chloro-2-hydroxymuconic semialdehyde (R05406, EC 1.13.11.2). Catalysed by catechol 2,3-dioxygenase: M3M28_04400.
* Trimethylamine N-oxide <=> Trimethylamine. Trimethylamine + NADPH + H+ + Oxygen <=> Trimethylamine N-oxide + NADP+ + H2O (R05623, EC 1.14.13.148). Catalysed by trimethylamine monooxygenase: M3M28_07820.
* 1-Hydroxymethylnaphthalene <=> 1-Naphthaldehyde. 1-Hydroxymethylnaphthalene + NAD+ <=> 1-Naphthaldehyde + NADH + H+ (R06917, EC 1.1.1.1). Catalysed by S-(hydroxymethyl)glutathione dehydrogenase / alcohol dehydrogenase: M3M28_02235, M3M28_09190; alcohol dehydrogenase, propanol-preferring: M3M28_02355, adhP.
* (2-Naphthyl)methanol <=> 2-Naphthaldehyde. (2-Naphthyl)methanol + NAD+ <=> 2-Naphthaldehyde + NADH + H+ (R06927, EC 1.1.1.1). Catalysed by S-(hydroxymethyl)glutathione dehydrogenase / alcohol dehydrogenase: M3M28_02235, M3M28_09190; alcohol dehydrogenase, propanol-preferring: M3M28_02355, adhP.
* 2-Phenylacetamide <=> Phenylacetic acid. 2-Phenylacetamide + H2O <=> Phenylacetic acid + Ammonia (R02540, EC 3.5.1.4). Catalysed by amidase: M3M28_02875, M3M28_05460.
* Phenylacetonitrile <=> Phenylacetic acid. Phenylacetonitrile + 2 H2O <=> Phenylacetic acid + Ammonia (R07855, EC 3.5.5.1). Catalysed by nitrilase: M3M28_10880.
* Benzonitrile <=> Benzoate. Benzonitrile + 2 H2O <=> Benzoate + Ammonia (R05591, EC 3.5.5.1). Catalysed by nitrilase: M3M28_10880.
* Benzamide <=> Benzoate. Benzamide + H2O <=> Benzoate + Ammonia (R05590, EC 3.5.1.4). Catalysed by amidase: M3M28_02875, M3M28_05460.
* Links (R)-(+)-Citronellal and Citronellate. (R)-(+)-Citronellal + NAD+ + H2O <=> Citronellate + NADH + H+ (R08087, EC 1.2.1.-). Catalysed by citronellol/citronellal dehydrogenase: M3M28_12510.
* Links (S)-(-)-Citronellal and Citronellate. (S)-(-)-Citronellal + NAD+ + H2O <=> Citronellate + NADH + H+ (R08096, EC 1.2.1.-). Catalysed by citronellol/citronellal dehydrogenase: M3M28_12510.
* 1D-chiro-Inositol <=> 1-Keto-D-chiro-inositol. 1D-chiro-Inositol + NAD+ <=> 1-Keto-D-chiro-inositol + NADH + H+ (R09951, EC 1.1.1.369). Catalysed by myo-inositol 2-dehydrogenase / D-chiro-inositol 1-dehydrogenase: iolG.
* Links beta-Citronellol and (R)-(+)-Citronellal. beta-Citronellol + NAD+ <=> (R)-(+)-Citronellal + NADH + H+ (R10125, EC 1.1.1.-). Catalysed by citronellol/citronellal dehydrogenase: M3M28_12510.
* Links (-)-Citronellol and (S)-(-)-Citronellal. (-)-Citronellol + NAD+ <=> (S)-(-)-Citronellal + NADH + H+ (R10126, EC 1.1.1.-). Catalysed by citronellol/citronellal dehydrogenase: M3M28_12510.
* Methanesulfonic acid <=> Sulfite. Methanesulfonic acid + Reduced FMN + Oxygen <=> FMN + Sulfite + H2O + Formaldehyde (R10206, EC 1.14.14.34, 1.14.14.5). Catalysed by FMN reductase: M3M28_07530.
* 6-Aminohexanoate cyclic oligomer <=> [N-(6-Aminohexanoyl)]n. 6-Aminohexanoate cyclic oligomer + H2O <=> [N-(6-Aminohexanoyl)]n (R10978, EC 3.5.1.117). Catalysed by 6-aminohexanoate-oligomer endohydrolase: M3M28_12475.
* [N-(6-Aminohexanoyl)]n <=> N-(6-Aminohexanoyl)-6-aminohexanoate (R10979, EC 3.5.1.117). Catalysed by 6-aminohexanoate-oligomer endohydrolase: M3M28_12475.
* 3,24-Dioxocholest-4-en-26-oyl-CoA <=> 3-Oxochol-4-en-24-oyl-CoA. 3,24-Dioxocholest-4-en-26-oyl-CoA + CoA <=> 3-Oxochol-4-en-24-oyl-CoA + Propanoyl-CoA (R13467, EC 2.3.1.16). Catalysed by acetyl-CoA acyltransferase: M3M28_03875, M3M28_07065.
* 3,22-Dioxochol-4-en-24-oyl-CoA <=> 3-Oxopregnene-20-carboxyl-CoA. 3,22-Dioxochol-4-en-24-oyl-CoA + CoA <=> 3-Oxopregnene-20-carboxyl-CoA + Acetyl-CoA (R13471, EC 2.3.1.16). Catalysed by acetyl-CoA acyltransferase: M3M28_03875, M3M28_07065.
* 3-[(3aS,4S,5R,7aS)-5-Hydroxy-7a-methyl-1-oxooctahydro-1H-inden-4-yl]-3-oxopropanoyl-CoA <=> (3aS,4S,5R,7aS)-5-Hydroxy-7a-methyl-1-oxooctahydro-1H-indene-4-carboxyl-CoA + Acetyl-CoA. 3-[(3aS,4S,5R,7aS)-5-Hydroxy-7a-methyl-1-oxooctahydro-1H-inden-4-yl]-3-oxopropanoyl-CoA + CoA <=> (3aS,4S,5R,7aS)-5-Hydroxy-7a-methyl-1-oxooctahydro-1H-indene-4-carboxyl-CoA + Acetyl-CoA (R13479, EC 2.3.1.16). Catalysed by acetyl-CoA acyltransferase: M3M28_03875, M3M28_07065.
* 9-Carboxy-6-methyl-3,7-dioxononanoyl-CoA <=> 7-Carboxy-4-methyl-5-oxoheptanoyl-CoA. 9-Carboxy-6-methyl-3,7-dioxononanoyl-CoA + CoA <=> 7-Carboxy-4-methyl-5-oxoheptanoyl-CoA + Acetyl-CoA (R13483, EC 2.3.1.16). Catalysed by acetyl-CoA acyltransferase: M3M28_03875, M3M28_07065.

Other genes on the map:
* M3M28_01780: 2Fe-2S iron-sulfur cluster-binding protein [K04755]
* M3M28_02190: LLM class flavin-dependent oxidoreductase [K17228; EC 1.14.14.35]

This pathway is Microbial metabolism in diverse environments - Gulosibacter sediminis.
KEGG pathway gsd01120

Modules complete in this genome:
* Pentose phosphate pathway (Pentose phosphate cycle) (M00004)
* Pentose phosphate pathway, oxidative phase, glucose-6P => ribulose-5P (M00006)
* Pentose phosphate pathway, non-oxidative phase, fructose-6P => ribose-5P (M00007)
* Phosphate acetyltransferase-acetate kinase pathway, acetyl-CoA => acetate (M00579)
* Methylcitrate cycle (M00982)
